EMBL GEMs Vibrio cholerae O1 biovar El Tor str N16961: Purine and Pyrimidine Biosynthesis
Organism: Vibrio cholerae O1 biovar El Tor str N16961
22 reactions and 21 genes.
The model file names no subsystems; reactions are grouped by the subsystem or pathway that their identifiers have in BiGG, VMH, KEGG or MetaCyc, so a group may be only a fragment of its pathway.

reaction | equation | compartment | EC | gene rule | PMID
ASPCT: Aspartate carbamoyltransferase | L-Aspartate + Carbamoyl phosphate → N-Carbamoyl-L-aspartate + H+ + Phosphate | cytosol | 2.1.3.2 | NP_232139.2 or (NP_232139.2 and NP_232140.1) | -
DHORTS: Dihydroorotase | (S)-Dihydroorotate + H2O ⇌ N-Carbamoyl-L-aspartate + H+ | cytosol | 3.5.2.3 | NP_233310.1 | -
CTPS2: CTP synthase (glutamine) | ATP + L-Glutamine + H2O + UTP → ADP + CTP + L-Glutamate + 2 H+ + Phosphate | cytosol | 6.3.4.2 | NP_232077.1 | -
DHORD2: Dihydoorotic acid dehydrogenase (quinone8) | (S)-Dihydroorotate + Ubiquinone-8 → Orotate + Ubiquinol-8 | cytosol | - | NP_231132.1 | -
ORPT: Orotate phosphoribosyltransferase | Orotidine 5'-phosphate + Diphosphate ⇌ Orotate + 5-Phospho-alpha-D-ribose 1-diphosphate | cytosol | 2.4.2.10 | NP_229868.2 | -
GLUPRT: Glutamine phosphoribosyldiphosphate amidotransferase | L-Glutamine + H2O + 5-Phospho-alpha-D-ribose 1-diphosphate → L-Glutamate + Diphosphate + 5-Phospho-beta-D-ribosylamine | cytosol | 2.4.2.14 | NP_230650.1 | -
PRAGSr: Phosphoribosylglycinamide synthase | ATP + Glycine + 5-Phospho-beta-D-ribosylamine ⇌ ADP + N1-(5-Phospho-D-ribosyl)glycinamide + H+ + Phosphate | cytosol | 6.3.4.13 | NP_229931.1 | -
GARFT: Phosphoribosylglycinamide formyltransferase | 10-Formyltetrahydrofolate + N1-(5-Phospho-D-ribosyl)glycinamide ⇌ N2-Formyl-N1-(5-phospho-D-ribosyl)glycinamide + H+ + 5,6,7,8-Tetrahydrofolate | cytosol | 2.1.2.2 | NP_231858.1 | -
PRFGS: Phosphoribosylformylglycinamidine synthase | ATP + N2-Formyl-N1-(5-phospho-D-ribosyl)glycinamide + L-Glutamine + H2O → ADP + 2-(Formamido)-N1-(5-phospho-D-ribosyl)acetamidine + L-Glutamate + H+ + Phosphate | cytosol | 6.3.5.3 | NP_230516.1 | -
PRAIS: Phosphoribosylaminoimidazole synthase | ATP + 2-(Formamido)-N1-(5-phospho-D-ribosyl)acetamidine → ADP + 5-amino-1-(5-phospho-D-ribosyl)imidazole + 2 H+ + Phosphate | cytosol | 6.3.3.1 | NP_231857.1 | -
AICART: Phosphoribosylaminoimidazolecarboxamide formyltransferase | 10-Formyltetrahydrofolate + 5-Amino-1-(5-Phospho-D-ribosyl)imidazole-4-carboxamide ⇌ 5-Formamido-1-(5-phospho-D-ribosyl)imidazole-4-carboxamide + 5,6,7,8-Tetrahydrofolate | cytosol | 2.1.2.3 | NP_229932.1 | -
IMPC: IMP cyclohydrolase | H2O + IMP ⇌ 5-Formamido-1-(5-phospho-D-ribosyl)imidazole-4-carboxamide | cytosol | 3.5.4.10 | NP_229932.1 | -
GART: GAR transformylase-T | ATP + Formate + N1-(5-Phospho-D-ribosyl)glycinamide → ADP + N2-Formyl-N1-(5-phospho-D-ribosyl)glycinamide + H+ + Phosphate | cytosol | 2.1.2.- | NP_230873.1 | -
DHORD5: Dihydroorotic acid (menaquinone-8) | (S)-Dihydroorotate + Menaquinone 8 → Menaquinol 8 + Orotate | cytosol | - | NP_231132.1 | -
OMPDC: Orotidine-5'-phosphate decarboxylase | H+ + Orotidine 5'-phosphate → CO2 + UMP | cytosol | 4.1.1.23 | NP_231545.1 | -
PRASCSi: Phosphoribosylaminoimidazolesuccinocarboxamide synthase | 5-amino-1-(5-phospho-D-ribosyl)imidazole-4-carboxylate + L-Aspartate + ATP → (S)-2-[5-Amino-1-(5-phospho-D-ribosyl)imidazole-4-carboxamido]succinate + ADP + H+ + Phosphate | cytosol | 6.3.2.6 | NP_230835.2 | -
ADSL2r: Adenylosuccinate lyase | (S)-2-[5-Amino-1-(5-phospho-D-ribosyl)imidazole-4-carboxamido]succinate ⇌ 5-Amino-1-(5-Phospho-D-ribosyl)imidazole-4-carboxamide + Fumarate | cytosol | 4.3.2.2 | NP_230771.1 | -
ADSL1r: Adenylsuccinate lyase | N6-(1,2-Dicarboxyethyl)-AMP ⇌ AMP + Fumarate | cytosol | 4.3.2.2 | NP_230771.1 | -
ADSS: Adenylosuccinate synthase | L-Aspartate + GTP + IMP → N6-(1,2-Dicarboxyethyl)-AMP + GDP + 2 H+ + Phosphate | cytosol | 6.3.4.4 | NP_232230.1 | -
GMPR: GMP reductase | GMP + 2 H+ + NADPH → IMP + NADP+ + Ammonium | cytosol | 1.7.1.7 | NP_232597.1 | -
IMPD: IMP dehydrogenase | H2O + IMP + NAD+ → H+ + NADH + Xanthosine 5'-phosphate | cytosol | 1.1.1.205 | NP_230416.1 or NP_230676.1 | -
GMPS2: GMP synthase | ATP + L-Glutamine + H2O + Xanthosine 5'-phosphate → AMP + L-Glutamate + GMP + 2 H+ + Diphosphate | cytosol | 6.3.5.2 | NP_230417.1 | -